Membrane Metabolism in an organism or community that the file does not name
Subsystem of NT5074 (franciscozorrilla/melanie_screen_GEMs), a genome-scale metabolic model of an organism or community that the file does not name. It holds 9 reactions.
The model file names no subsystems; reactions are grouped by the subsystem or pathway that their identifiers have in BiGG, VMH, KEGG or MetaCyc, so a group may be only a fragment of its pathway.

reaction | equation | compartment | EC | gene rule | PMID
FASm220 | 3 H+ + (S)-Methylmalonyl-CoA + 2 NADPH + Arachidic acid -> CO2 + CoA + H2O + 2 NADP+ + Methyl behenic acid | cytosol | - | - | -
FASm240 | 3 H+ + (S)-Methylmalonyl-CoA + 2 NADPH + Methyl behenic acid -> CO2 + CoA + H2O + 2 NADP+ + Dimethyl lignoceric acid | cytosol | - | - | -
FASm260 | 3 H+ + (S)-Methylmalonyl-CoA + 2 NADPH + Dimethyl lignoceric acid -> CO2 + CoA + H2O + 2 NADP+ + Tri-methyl hexacosanoate | cytosol | - | - | -
FASm280 | 3 H+ + (S)-Methylmalonyl-CoA + 2 NADPH + Tri-methyl hexacosanoate -> CO2 + CoA + H2O + 2 NADP+ + Tetra-methyl octacosanoate | cytosol | - | - | -
PDIMAS | 2 H+ + 2 Tetra-methyl octacosanoate + Phthiocerol A -> 2 H2O + Phthiocerol dimycocerosate A (Mtb) | cytosol | - | - | -
PREPTHS | 14 H+ + 2 Malonyl-CoA + 2 (S)-Methylmalonyl-CoA + 10 NADPH + Eicosanoyl-ACP (n-C20:0) -> 2 CO2 + 4 CoA + 5 H2O + 10 NADP+ + Phthiocerol precursor bound ACP | cytosol | - | - | -
PREPHACPH | H2O + Phthiocerol precursor bound ACP -> Acyl carrier protein + H+ + Phthiocerol precursor | cytosol | - | - | -
PHTHDLS | H+ + Phthiocerol precursor -> CO2 + Phthiodolone | cytosol | - | - | -
PHTHS | S-Adenosyl-L-methionine + NADPH + Phthiodolone -> S-Adenosyl-L-homocysteine + NADP+ + Phthiocerol A | cytosol | - | - | -